pair6_20-280GAP (csiro/PLUM): '
Organism: Pseudomonas aeruginosa PAO1
1 reaction.
The model file names no subsystems; reactions are grouped by the subsystem or pathway that their identifiers have in BiGG, VMH, KEGG or MetaCyc, so a group may be only a fragment of its pathway.

Boundary reactions, cytosol, closed by default: Nicotinamide adenine dinucleotide - reduced.